Ubiquinone and other terpenoid-quinone biosynthesis in Rhodotorula toruloides NP11
Subsystem of Rhodosporidium toruloides-GEM_v1.3.0 (ranaabarghout/kinGEMs), a genome-scale metabolic model of Rhodotorula toruloides NP11. It holds 10 reactions and 11 genes.
The model file names no subsystems; reactions are grouped by the subsystem or pathway that their identifiers have in BiGG, VMH, KEGG or MetaCyc, so a group may be only a fragment of its pathway.

1. 2-hexaprenyl-6-methoxyphenol monooxygenase (r_0022), EC 1.14.13.-, 2.1.1.114, 2.1.1.201, 2.1.1.64, 2.7.-.-
   2-hexaprenyl-6-methoxyphenol + oxygen => 2-hexaprenyl-6-methoxy-1,4-benzoquinone + H2O  (mitochondrion)
   Genes: RHTO_06687 and RHTO_03730 and RHTO_05146 and RHTO_00339 and RHTO_06918 and RHTO_00813 and RHTO_01107
   Note: Identified from homology, manual curation

2. 2-hexaprenyl-6-methoxy-1,4-benzoquinone methyltransferase (r_0021), EC 1.14.13.-, 2.1.1.114, 2.1.1.201, 2.1.1.64, 2.7.-.-
   2-hexaprenyl-6-methoxy-1,4-benzoquinone + S-adenosyl-L-methionine => 2-hexaprenyl-6-methoxy-3-methyl-1,4-benzoquinone + H+ + S-adenosyl-L-homocysteine  (mitochondrion)
   Genes: RHTO_06687 and RHTO_03730 and RHTO_05146 and RHTO_00339 and RHTO_06918 and RHTO_00813 and RHTO_01107
   Note: Identified from homology, manual curation

3. quinone oxidoreductase (r_0963), EC 1.14.13.-, 2.1.1.114, 2.1.1.201, 2.1.1.64, 2.7.-.-
   2-hexaprenyl-6-methoxy-3-methyl-1,4-benzoquinone + H+ + NADH + oxygen => 2-hexaprenyl-5-hydroxy-6-methoxy-3-methyl-1,4-benzoquinone + H2O + NAD  (mitochondrion)
   Genes: RHTO_06687 and RHTO_03730 and RHTO_05146 and RHTO_00339 and RHTO_06918 and RHTO_00813 and RHTO_01107
   Note: Identified from homology, manual curation

4. hexaprenyldihydroxybenzoate methyltransferase (r_0532), EC 1.14.13.-, 2.1.1.114, 2.1.1.201, 2.1.1.64, 2.7.-.-
   2-hexaprenyl-5-hydroxy-6-methoxy-3-methyl-1,4-benzoquinone + H+ + S-adenosyl-L-methionine => S-adenosyl-L-homocysteine + ubiquinol-6  (mitochondrion)
   Genes: RHTO_06687 and RHTO_03730 and RHTO_05146 and RHTO_00339 and RHTO_06918 and RHTO_00813 and RHTO_01107
   Note: Identified from homology, manual curation

5. hydroxybenzoate octaprenyltransferase (r_0555), EC 2.5.1.39
   4-hydroxybenzoate + hexaprenyl diphosphate => 3-hexaprenyl-4-hydroxybenzoic acid + diphosphate  (mitochondrion)
   Genes: RHTO_02858
   Note: Included by getModelFromHomology

6. S-adenosyl-L-methionine:3-hexaprenyl-4,5-dihydroxylate O-methyltransferase (r_0985), EC 1.14.13.-, 2.1.1.114, 2.1.1.201, 2.1.1.64, 2.7.-.-
   3-hexaprenyl-4,5-dihydroxybenzoic acid + S-adenosyl-L-methionine => 3-hexaprenyl-4-hydroxy-5-methoxybenzoic acid + H+ + S-adenosyl-L-homocysteine  (mitochondrion)
   Genes: RHTO_06687 and RHTO_03730 and RHTO_05146 and RHTO_00339 and RHTO_06918 and RHTO_00813 and RHTO_01107
   Note: Identified from homology, manual curation

7. 2-aminoadipate transaminase (r_0018), EC 2.6.1.39, 2.6.1.57, 2.6.1.7
   2-oxoadipic acid + L-glutamate => 2-oxoglutarate + L-2-aminoadipate  (cytoplasm)
   Genes: RHTO_07353
   Note: Included by getModelFromHomology

8. phenylalanine transaminase (r_0851), EC 2.6.1.39, 2.6.1.57
   2-oxoglutarate + L-phenylalanine => keto-phenylpyruvate + L-glutamate  (cytoplasm)
   Genes: RHTO_00143 or RHTO_07034
   Note: Identified by MENECO to produce biomass components

9. tyrosine transaminase (r_1063), EC 2.6.1.39, 2.6.1.57
   3-(4-hydroxyphenyl)pyruvate + L-glutamate => 2-oxoglutarate + L-tyrosine  (cytoplasm)
   Genes: RHTO_00143 or RHTO_07034
   Note: Identified by MENECO to produce biomass components

10. tryptophan transaminase (r_1056), EC 2.6.1.39, 2.6.1.57
   2-oxoglutarate + L-tryptophan => indole-3-pyruvate + L-glutamate  (cytoplasm)
   Genes: RHTO_00143 or RHTO_07034
   Note: Identified by MENECO to produce biomass components

Genes: RHTO_07353, RHTO_06687, RHTO_03730, RHTO_05146, RHTO_00339, RHTO_06918, RHTO_00813, RHTO_01107, RHTO_02858, RHTO_00143, RHTO_07034